Transport, Peroxisomal in Rhodotorula toruloides NP11
Subsystem of Rhodosporidium toruloides-GEM_v1.3.0 (SysBioChalmers/MESBcourse), a genome-scale metabolic model of Rhodotorula toruloides NP11. It holds 1 reaction.
The model file names no subsystems; reactions are grouped by the subsystem or pathway that their identifiers have in BiGG, VMH, KEGG or MetaCyc, so a group may be only a fragment of its pathway.

Boundary reactions, extracellular, leaves the system: (R)-mevalonate.